Alanine, aspartate and glutamate metabolism in an organism or community that the file does not name
Subsystem of cvulgaris_SEED_model (BioSystemsUM/merlinv4_paper), a genome-scale metabolic model of an organism or community that the file does not name. It holds 21 reactions and 20 genes.
The model file names no subsystems; reactions are grouped by the subsystem or pathway that their identifiers have in BiGG, VMH, KEGG or MetaCyc, so a group may be only a fragment of its pathway.

1. L-Alanine:2-oxoglutarate aminotransferase, EC 2.6.1.2
   2-Oxoglutarate + L-Alanine <-> Pyruvate + L-Glutamate  (mitochondria_0)
   Genes: genemark_Scaffold_846-abinit-gene-0.18-mRNA-1 or maker_Scaffold_234-augustus-gene-0.195-mRNA-1 or genemark_Scaffold_659-abinit-gene-0.5-mRNA-1 or genemark_Scaffold_115-abinit-gene-0.8-mRNA-1

2. L-Alanine:glyoxylate aminotransferase, EC 2.6.1.44
   L-Alanine + Glyoxalate <-> Pyruvate + Glycine  (mitochondria_0)
   Genes: maker_Scaffold_1568-snap-gene-0.25-mRNA-1 or maker_Scaffold_649-augustus-gene-0.56-mRNA-1 or maker_Scaffold_234-augustus-gene-0.195-mRNA-1 or genemark_Scaffold_846-abinit-gene-0.18-mRNA-1 or snap_masked_Scaffold_364-abinit-gene-0.10-mRNA-1

3. L-Glutamate:ammonia ligase (ADP-forming), EC 6.3.1.2
   ATP + NH3 + L-Glutamate -> ADP + Phosphate + L-Glutamine + H+  (mitochondria_0)
   Genes: maker_Scaffold_352-augustus-gene-0.92-mRNA-1

4. L-Aspartate:2-oxoglutarate aminotransferase, EC 2.6.1.1
   2-Oxoglutarate + L-Aspartate <-> L-Glutamate + Oxaloacetate  (mitochondria_0)
   Genes: genemark_Scaffold_44-abinit-gene-0.28-mRNA-1 or maker_Scaffold_1084-augustus-gene-0.39-mRNA-1 or maker_Scaffold_134-augustus-gene-0.158-mRNA-1

5. 1 pyrroline 5 carboxylate dehydrogenase m0, EC 1.5.1.12
   2 H2O + NAD + 1-Pyrroline-5-carboxylate <-> NADH + L-Glutamate + H+  (mitochondria_0)
   Genes: maker_Scaffold_1946-augustus-gene-0.22-mRNA-1

6. L-Alanine:2-oxoglutarate aminotransferase, EC 2.6.1.2
   2-Oxoglutarate + L-Alanine <-> Pyruvate + L-Glutamate  (peroxisome_0)
   Genes: genemark_Scaffold_115-abinit-gene-0.8-mRNA-1 or genemark_Scaffold_659-abinit-gene-0.5-mRNA-1 or maker_Scaffold_234-augustus-gene-0.195-mRNA-1 or genemark_Scaffold_846-abinit-gene-0.18-mRNA-1

7. L-Alanine:glyoxylate aminotransferase, EC 2.6.1.44
   L-Alanine + Glyoxalate <-> Pyruvate + Glycine  (peroxisome_0)
   Genes: maker_Scaffold_649-augustus-gene-0.56-mRNA-1 or maker_Scaffold_234-augustus-gene-0.195-mRNA-1 or genemark_Scaffold_846-abinit-gene-0.18-mRNA-1 or snap_masked_Scaffold_364-abinit-gene-0.10-mRNA-1 or maker_Scaffold_1568-snap-gene-0.25-mRNA-1

8. L-Aspartate:2-oxoglutarate aminotransferase, EC 2.6.1.1
   2-Oxoglutarate + L-Aspartate <-> L-Glutamate + Oxaloacetate  (peroxisome_0)
   Genes: genemark_Scaffold_44-abinit-gene-0.28-mRNA-1 or maker_Scaffold_1084-augustus-gene-0.39-mRNA-1 or maker_Scaffold_134-augustus-gene-0.158-mRNA-1

9. L-Alanine:glyoxylate aminotransferase, EC 2.6.1.44
   L-Alanine + Glyoxalate <-> Pyruvate + Glycine  (stroma_0)
   Genes: maker_Scaffold_649-augustus-gene-0.56-mRNA-1 or maker_Scaffold_234-augustus-gene-0.195-mRNA-1 or genemark_Scaffold_846-abinit-gene-0.18-mRNA-1 or snap_masked_Scaffold_364-abinit-gene-0.10-mRNA-1 or maker_Scaffold_1568-snap-gene-0.25-mRNA-1

10. L-Alanine:2-oxoglutarate aminotransferase, EC 2.6.1.2
   2-Oxoglutarate + L-Alanine <-> Pyruvate + L-Glutamate  (stroma_0)
   Genes: genemark_Scaffold_659-abinit-gene-0.5-mRNA-1 or genemark_Scaffold_115-abinit-gene-0.8-mRNA-1 or genemark_Scaffold_846-abinit-gene-0.18-mRNA-1 or maker_Scaffold_234-augustus-gene-0.195-mRNA-1

11. L-glutamate:NAD+ oxidoreductase (transaminating), EC 1.4.1.14
   NAD + 2 L-Glutamate <-> NADH + 2-Oxoglutarate + L-Glutamine + H+  (stroma_0)
   Genes: maker_Scaffold_684-augustus-gene-0.46-mRNA-1

12. L-Aspartate:2-oxoglutarate aminotransferase, EC 2.6.1.1
   2-Oxoglutarate + L-Aspartate <-> L-Glutamate + Oxaloacetate  (stroma_0)
   Genes: genemark_Scaffold_44-abinit-gene-0.28-mRNA-1 or maker_Scaffold_134-augustus-gene-0.158-mRNA-1 or maker_Scaffold_1084-augustus-gene-0.39-mRNA-1

13. L-Glutamate:ammonia ligase (ADP-forming), EC 6.3.1.2
   ATP + NH3 + L-Glutamate -> ADP + Phosphate + L-Glutamine + H+  (stroma_0)
   Genes: maker_Scaffold_352-augustus-gene-0.92-mRNA-1

14. L-Citrulline:L-aspartate ligase (AMP-forming), EC 6.3.4.5
   ATP + L-Aspartate + Citrulline -> PPi + AMP + 2 H+ + L-Argininosuccinate  (stroma_0)
   Genes: maker_Scaffold_969-augustus-gene-0.37-mRNA-1 or genemark_Scaffold_313-abinit-gene-0.17-mRNA-1

15. 2 Nomega L argininosuccinate arginine lyase fumarate forming d0, EC 4.3.2.1
   L-Argininosuccinate <-> L-Arginine + Fumarate  (stroma_0)
   Genes: maker_Scaffold_690-augustus-gene-0.44-mRNA-1

16. L-Glutamate:NADP+ oxidoreductase (deaminating), EC 1.4.1.3, 1.4.1.4
   H2O + NADP + L-Glutamate <-> NADPH + NH3 + 2-Oxoglutarate + H+  (cytosol_0)
   Genes: maker_Scaffold_102-augustus-gene-0.30-mRNA-1 or snap_masked_Scaffold_564-abinit-gene-0.54-mRNA-1

17. L-Alanine:2-oxoglutarate aminotransferase, EC 2.6.1.2
   2-Oxoglutarate + L-Alanine <-> Pyruvate + L-Glutamate  (cytosol_0)
   Genes: genemark_Scaffold_846-abinit-gene-0.18-mRNA-1 or maker_Scaffold_234-augustus-gene-0.195-mRNA-1 or genemark_Scaffold_659-abinit-gene-0.5-mRNA-1 or genemark_Scaffold_115-abinit-gene-0.8-mRNA-1

18. L-Glutamate:ammonia ligase (ADP-forming), EC 6.3.1.2
   ATP + NH3 + L-Glutamate -> ADP + Phosphate + L-Glutamine + H+  (cytosol_0)
   Genes: maker_Scaffold_352-augustus-gene-0.92-mRNA-1

19. L-Glutamine amidohydrolase, EC 3.5.1.2, 3.5.1.38, 6.3.5.4
   H2O + L-Glutamine -> NH3 + L-Glutamate  (cytosol_0)
   Genes: maker_Scaffold_2063-augustus-gene-0.27-mRNA-1

20. L-Aspartate:2-oxoglutarate aminotransferase, EC 2.6.1.1
   2-Oxoglutarate + L-Aspartate <-> L-Glutamate + Oxaloacetate  (cytosol_0)
   Genes: maker_Scaffold_134-augustus-gene-0.158-mRNA-1 or maker_Scaffold_1084-augustus-gene-0.39-mRNA-1 or genemark_Scaffold_44-abinit-gene-0.28-mRNA-1

21. L-aspartate:L-glutamine amido-ligase (AMP-forming), EC 6.3.5.4
   H2O + ATP + L-Aspartate + L-Glutamine -> PPi + AMP + L-Glutamate + 2 H+ + L-Asparagine  (cytosol_0)
   Genes: maker_Scaffold_779-augustus-gene-0.74-mRNA-1

Genes: maker_Scaffold_684-augustus-gene-0.46-mRNA-1, maker_Scaffold_102-augustus-gene-0.30-mRNA-1, snap_masked_Scaffold_564-abinit-gene-0.54-mRNA-1, maker_Scaffold_352-augustus-gene-0.92-mRNA-1, maker_Scaffold_2063-augustus-gene-0.27-mRNA-1, genemark_Scaffold_846-abinit-gene-0.18-mRNA-1, maker_Scaffold_234-augustus-gene-0.195-mRNA-1, genemark_Scaffold_659-abinit-gene-0.5-mRNA-1, genemark_Scaffold_115-abinit-gene-0.8-mRNA-1, maker_Scaffold_134-augustus-gene-0.158-mRNA-1, maker_Scaffold_1084-augustus-gene-0.39-mRNA-1, genemark_Scaffold_44-abinit-gene-0.28-mRNA-1, maker_Scaffold_649-augustus-gene-0.56-mRNA-1, snap_masked_Scaffold_364-abinit-gene-0.10-mRNA-1, maker_Scaffold_1568-snap-gene-0.25-mRNA-1, maker_Scaffold_779-augustus-gene-0.74-mRNA-1, maker_Scaffold_690-augustus-gene-0.44-mRNA-1, maker_Scaffold_969-augustus-gene-0.37-mRNA-1, genemark_Scaffold_313-abinit-gene-0.17-mRNA-1, maker_Scaffold_1946-augustus-gene-0.22-mRNA-1